A KEGG organism pathway
Organism: Pseudomonas chlororaphis subsp. aurantiaca (Prokaryotes > Bacteria > other Gammaproteobacteria > Pseudomonas)
The steps and any description are KEGG's general ones. This genome's genes are matched to them by orthology.

Reaction sequence 1
1) L-Tyrosine <=> 3-(4-Hydroxyphenyl)pyruvate. L-Tyrosine + 2-Oxoglutarate <=> 3-(4-Hydroxyphenyl)pyruvate + L-Glutamate (R00734, EC 2.6.1.1, 2.6.1.57, 2.6.1.9). Catalysed by aspartate aminotransferase: JM49_22320; histidinol-phosphate aminotransferase: JM49_09315, JM49_25630; aromatic-amino-acid transaminase: JM49_20265.
2) 3-(4-Hydroxyphenyl)pyruvate => Homogentisate. 3-(4-Hydroxyphenyl)pyruvate + Oxygen <=> Homogentisate + CO2 (R02521, EC 1.13.11.27). Catalysed by 4-hydroxyphenylpyruvate dioxygenase: JM49_13920.
3) Homogentisate => 4-Maleylacetoacetate. Homogentisate + Oxygen <=> 4-Maleylacetoacetate (R02519, EC 1.13.11.5). Catalysed by homogentisate 1,2-dioxygenase: JM49_25440.
4) 4-Maleylacetoacetate <=> 4-Fumarylacetoacetate (R03181, EC 5.2.1.2). Catalysed by maleylacetoacetate isomerase: JM49_25430.
5) 4-Fumarylacetoacetate => Acetoacetate + Fumarate. Acetoacetate + Fumarate <=> 4-Fumarylacetoacetate + H2O (R01364, EC 3.7.1.2). Catalysed by fumarylacetoacetase: JM49_25435.

Reaction sequence 2
1) 3,4-Dihydroxyphenylacetate <=> 2-Hydroxy-5-carboxymethylmuconate semialdehyde. 3,4-Dihydroxyphenylacetate + Oxygen <=> 2-Hydroxy-5-carboxymethylmuconate semialdehyde (R03303, EC 1.13.11.15). Catalysed by 3,4-dihydroxyphenylacetate 2,3-dioxygenase: JM49_13990.
2) 2-Hydroxy-5-carboxymethylmuconate semialdehyde <=> 5-Carboxymethyl-2-hydroxymuconate. 2-Hydroxy-5-carboxymethylmuconate semialdehyde + NAD+ + H2O <=> 5-Carboxymethyl-2-hydroxymuconate + NADH + H+ (R04418, EC 1.2.1.60). Catalysed by 5-carboxymethyl-2-hydroxymuconic-semialdehyde dehydrogenase: JM49_13995.
3) 5-Carboxymethyl-2-hydroxymuconate <=> 5-Carboxy-2-oxohept-3-enedioate (R04379, EC 5.3.3.10). Catalysed by 5-carboxymethyl-2-hydroxymuconate isomerase: JM49_13985, JM49_22990.
4) 5-Carboxy-2-oxohept-3-enedioate => 2-Hydroxyhepta-2,4-dienedioate. 5-Carboxy-2-oxohept-3-enedioate <=> 2-Hydroxyhepta-2,4-dienedioate + CO2 (R04380, EC 4.1.1.68). Catalysed by 5-oxopent-3-ene-1,2,5-tricarboxylate decarboxylase / 2-hydroxyhepta-2,4-diene-1,7-dioate isomerase: JM49_14000, JM49_14005.
5) 2-Hydroxyhepta-2,4-dienedioate <=> 2-Oxohept-3-enedioate. 2-Oxohept-3-enedioate <=> 2-Hydroxyhepta-2,4-dienedioate (R04134, EC 5.3.3.-). Catalysed by 5-oxopent-3-ene-1,2,5-tricarboxylate decarboxylase / 2-hydroxyhepta-2,4-diene-1,7-dioate isomerase: JM49_14000, JM49_14005.

Further reactions
- L-Tyrosine => 3,4-Dihydroxy-L-phenylalanine. L-Tyrosine + Oxygen <=> 3,4-Dihydroxy-L-phenylalanine + H2O (R00731, EC 1.14.18.1). Catalysed by tyrosinase: JM49_17640.
- 3,4-Dihydroxyphenylacetaldehyde => 3,4-Dihydroxyphenylacetate. 3,4-Dihydroxyphenylacetaldehyde + NAD+ + H2O <=> 3,4-Dihydroxyphenylacetate + NADH + H+ (R03300, EC 1.2.1.39). Catalysed by phenylacetaldehyde dehydrogenase: JM49_10290, JM49_14510.
- 5,6-Dihydroxyindole => Indole-5,6-quinone. 2 5,6-Dihydroxyindole + Oxygen <=> 2 Indole-5,6-quinone + 2 H2O (R04884, EC 1.14.18.1). Catalysed by tyrosinase: JM49_17640.
- Tyramine => 4-Hydroxyphenylacetaldehyde. Tyramine + H2O + Oxygen <=> 4-Hydroxyphenylacetaldehyde + Ammonia + Hydrogen peroxide (R02382, EC 1.4.3.4). Catalysed by monoamine oxidase: JM49_15275, JM49_15295.
- 4-Hydroxyphenylacetaldehyde <=> 4-Hydroxyphenylacetate. 4-Hydroxyphenylacetaldehyde + NAD+ + H2O <=> 4-Hydroxyphenylacetate + NADH + H+ (R02695, EC 1.2.1.39). Catalysed by phenylacetaldehyde dehydrogenase: JM49_10290, JM49_14510.
- 4-Hydroxyphenylacetate => 3,4-Dihydroxyphenylacetate. 4-Hydroxyphenylacetate + Oxygen + NADH + H+ <=> 3,4-Dihydroxyphenylacetate + NAD+ + H2O (R02698, EC 1.14.14.9). Catalysed by 4-hydroxyphenylacetate 3-monooxygenase: JM49_05440, JM49_14085; flavin reductase (NADH): JM49_14080.
- L-Tyrosine => Dopaquinone. 3,4-Dihydroxy-L-phenylalanine + L-Tyrosine + Oxygen <=> Dopaquinone + 3,4-Dihydroxy-L-phenylalanine + H2O (R02078, EC 1.14.18.1). Catalysed by tyrosinase: JM49_17640.
- 2-Hydroxyhepta-2,4-dienedioate => 2,4-Dihydroxyhept-2-enedioate. 2-Hydroxyhepta-2,4-dienedioate + H2O <=> 2,4-Dihydroxyhept-2-enedioate (R06897, EC 4.2.1.-). Catalysed by 2-oxo-hept-3-ene-1,7-dioate hydratase: JM49_13975.
- 2,4-Dihydroxyhept-2-enedioate => Succinate semialdehyde. Succinate semialdehyde + Pyruvate <=> 2,4-Dihydroxyhept-2-enedioate (R01647, EC 4.1.2.52). Catalysed by 4-hydroxy-2-oxoheptanedioate aldolase: JM49_13970.
- Succinate semialdehyde => Succinate. Succinate semialdehyde + NAD+ + H2O <=> Succinate + NADH + H+ (R00713, EC 1.2.1.16). Catalysed by succinate-semialdehyde dehydrogenase / glutarate-semialdehyde dehydrogenase: gabD (JM49_29500).
- Succinate semialdehyde => Succinate. Succinate semialdehyde + NADP+ + H2O <=> Succinate + NADPH + H+ (R00714, EC 1.2.1.16, 1.2.1.79). Catalysed by succinate-semialdehyde dehydrogenase / glutarate-semialdehyde dehydrogenase: gabD.
- 2-Oxohept-3-enedioate => 2,4-Dihydroxyhept-2-enedioate. 2-Oxohept-3-enedioate + H2O <=> 2,4-Dihydroxyhept-2-enedioate (R04132, EC 4.2.1.-). Catalysed by 2-oxo-hept-3-ene-1,7-dioate hydratase: JM49_13975.
- Dopamine => 3,4-Dihydroxyphenylacetaldehyde. Dopamine + H2O + Oxygen <=> 3,4-Dihydroxyphenylacetaldehyde + Ammonia + Hydrogen peroxide (R04300, EC 1.4.3.4). Catalysed by monoamine oxidase: JM49_15275, JM49_15295.
- 3-Methoxytyramine => 3-Methoxy-4-hydroxyphenylacetaldehyde. 3-Methoxytyramine + H2O + Oxygen <=> 3-Methoxy-4-hydroxyphenylacetaldehyde + Hydrogen peroxide + Ammonia (R04890, EC 1.4.3.4). Catalysed by monoamine oxidase: JM49_15275, JM49_15295.
- L-Noradrenaline => 3,4-Dihydroxymandelaldehyde. L-Noradrenaline + H2O + Oxygen <=> 3,4-Dihydroxymandelaldehyde + Ammonia + Hydrogen peroxide (R02532, EC 1.4.3.4). Catalysed by monoamine oxidase: JM49_15275, JM49_15295.
- L-Normetanephrine => 3-Methoxy-4-hydroxyphenylglycolaldehyde. L-Normetanephrine + H2O + Oxygen <=> 3-Methoxy-4-hydroxyphenylglycolaldehyde + Ammonia + Hydrogen peroxide (R04893, EC 1.4.3.4). Catalysed by monoamine oxidase: JM49_15275, JM49_15295.
- L-Adrenaline => 3,4-Dihydroxymandelaldehyde. L-Adrenaline + H2O + Oxygen <=> 3,4-Dihydroxymandelaldehyde + Methylamine + Hydrogen peroxide (R02919, EC 1.4.3.4). Catalysed by monoamine oxidase: JM49_15275, JM49_15295.
- L-Metanephrine => 3-Methoxy-4-hydroxyphenylglycolaldehyde. L-Metanephrine + H2O + Oxygen <=> 3-Methoxy-4-hydroxyphenylglycolaldehyde + Hydrogen peroxide + Methylamine (R04894, EC 1.4.3.4). Catalysed by monoamine oxidase: JM49_15275, JM49_15295.
- 3-Hydroxyphenylacetate => 3,4-Dihydroxyphenylacetate. 3-Hydroxyphenylacetate + Oxygen + NADH + H+ <=> 3,4-Dihydroxyphenylacetate + NAD+ + H2O (R03299, EC 1.14.14.9). Catalysed by 4-hydroxyphenylacetate 3-monooxygenase: JM49_05440, JM49_14085; flavin reductase (NADH): JM49_14080.
- 3,4-Dihydroxyphenylethyleneglycol <=> 3,4-Dihydroxymandelaldehyde. 3,4-Dihydroxyphenylethyleneglycol + NAD+ <=> 3,4-Dihydroxymandelaldehyde + NADH + H+ (R04880, EC 1.1.1.1). Catalysed by S-(hydroxymethyl)glutathione dehydrogenase / alcohol dehydrogenase: JM49_24305; alcohol dehydrogenase: JM49_23355.

Name of this pathway: Tyrosine metabolism - Pseudomonas chlororaphis subsp. aurantiaca
KEGG pathway pcp00350
Class: Metabolism > Amino acid metabolism

Modules complete in this genome
- Tyrosine degradation, tyrosine => homogentisate (M00044)
- Homoprotocatechuate degradation, homoprotocatechuate => 2-oxohept-3-enedioate (M00533)
